Terpenoid backbone biosynthesis in Homo sapiens
Subsystem of MCF7model (SysBioChalmers/EnzymeConstrained_humanModels), a genome-scale metabolic model of Homo sapiens. It holds 10 reactions and 8 genes.

1. HMR_1573, EC 2.3.3.10
   acetoacetyl-CoA + acetyl-CoA + H2O -> CoA + HMG-CoA  (mitochondria)
   Genes: HMGCS1

2. HMR_6901, EC 2.5.1.91
   farnesyl-PP + 7 isopentenyl-pPP -> all-trans-decaprenyl-diphosphate + 7 PPi  (cytosol)
   Genes: PDSS1 or PDSS2

3. HMR_6903, EC 2.5.1.39
   4-hydroxybenzoate + all-trans-decaprenyl-diphosphate -> 3-decaprenyl-4-hydroxybenzoate + PPi  (mitochondria)
   Genes: COQ2

4. HMR_6904, EC 1.14.13.-
   3-decaprenyl-4-hydroxybenzoate + H+ + NADPH + O2 -> 3,4-dihydroxy-5-all-trans-decaprenylbenzoate + H2O + NADP+  (mitochondria)
   Genes: COQ6

5. HMR_6905, EC 2.1.1.114
   3,4-dihydroxy-5-all-trans-decaprenylbenzoate + SAM -> 3-methoxy-4-hydroxy-5-all-trans-decaprenylbenzoate + SAH  (mitochondria)
   Genes: COQ3

6. HMR_6906, EC 4.1.1.-
   3-methoxy-4-hydroxy-5-all-trans-decaprenylbenzoate -> 2-methoxy-6-(all-trans-decaprenyl)phenol + CO2  (mitochondria)

7. HMR 6907 (HMR_6907), EC 1.14.13.-
   2-methoxy-6-(all-trans-decaprenyl)phenol + 3 H+ + NADPH + O2 -> 2-methoxy-6-all trans-decaprenyl-2-methoxy-1,4-benzoquinol + H2O + NADP+  (mitochondria)
   Genes: COQ6

8. 2-Methoxy-6-Polyprenyl-1, 4-Benzoquinol Methylase (HMR_6908), EC 2.1.1.201
   2-methoxy-6-all trans-decaprenyl-2-methoxy-1,4-benzoquinol + SAM -> 6-methoxy-3-methyl-2-all-trans-decaprenyl-1,4-benzoquinol + SAH  (mitochondria)
   Genes: COQ5

9. HMR 6909 (HMR_6909), EC 1.14.-.-
   6-methoxy-3-methyl-2-all-trans-decaprenyl-1,4-benzoquinol + H+ + NADPH + O2 -> 3-demethylubiquinol-10 + H2O + NADP+  (mitochondria)
   Genes: COQ7

10. 3-Demethylubiquinol 3-O-Methyltransferase (HMR_6910), EC 2.1.1.64
   3-demethylubiquinol-10 + SAM -> 2 H+ + SAH + ubiquinol  (mitochondria)
   Genes: COQ3